One subsystem of Mada85 (Talon-Jost/SynCom), a genome-scale metabolic model of an organism or community that the file does not name: 7 reactions and 3 genes.

1. pyruvate:pyruvate acetaldehydetransferase (decarboxylating), EC 2.2.1.6, 4.1.3.18
   H+ + 2 Pyruvate -> CO2 + ALCTT  (cytosol)
   Genes: gnl_DSMZ_unitig_0_quiver_consensus_932292_934139 and gnl_DSMZ_unitig_0_quiver_consensus_934206_934682
   KEGG R00006; MetaNetX MNXR106335

2. 2-Acetolactate pyruvate-lyase (carboxylating), EC 2.2.1.6, 4.1.3.18
   ALCTT + TPP <-> Pyruvate + 2-Hydroxyethyl-ThPP  (cytosol)
   Genes: gnl_DSMZ_unitig_0_quiver_consensus_932292_934139 and gnl_DSMZ_unitig_0_quiver_consensus_934206_934682
   KEGG R03050; MetaNetX MNXR107912

3. pyruvate:thiamin diphosphate acetaldehydetransferase (decarboxylating), EC 1.2.4.1
   H+ + Pyruvate + TPP -> CO2 + 2-Hydroxyethyl-ThPP  (cytosol)
   Genes: gnl_DSMZ_unitig_0_quiver_consensus_2909729_2908749 and gnl_DSMZ_unitig_0_quiver_consensus_932292_934139 and gnl_DSMZ_unitig_0_quiver_consensus_934206_934682
   KEGG R00014; MetaNetX MNXR102428

4. (S)-2-Aceto-2-hydroxybutanoate pyruvate-lyase (carboxylating), EC 2.2.1.6, 4.1.3.18
   2-Hydroxyethyl-ThPP + 2-Oxobutyrate <-> TPP + 2-Aceto-2-hydroxybutanoate  (cytosol)
   Genes: gnl_DSMZ_unitig_0_quiver_consensus_932292_934139 and gnl_DSMZ_unitig_0_quiver_consensus_934206_934682

5. (S)-2-Acetolactate pyruvate-lyase (carboxylating), EC 2.2.1.6, 4.1.3.18
   TPP + (2S)-2-hydroxy-2-methyl-3-oxobutanoate <-> Pyruvate + 2-Hydroxyethyl-ThPP  (cytosol)
   Genes: gnl_DSMZ_unitig_0_quiver_consensus_932292_934139 and gnl_DSMZ_unitig_0_quiver_consensus_934206_934682

6. pyruvate:2-oxobutanoate acetaldehydetransferase (decarboxylating), EC 2.2.1.6, 4.1.3.18
   H+ + Pyruvate + 2-Oxobutyrate -> CO2 + 2-Aceto-2-hydroxybutanoate  (cytosol)
   Genes: gnl_DSMZ_unitig_0_quiver_consensus_932292_934139 and gnl_DSMZ_unitig_0_quiver_consensus_934206_934682

7. pyruvate:pyruvate acetaldehydetransferase (decarboxylating), EC 2.2.1.6, 4.1.3.18
   H+ + 2 Pyruvate -> CO2 + (2S)-2-hydroxy-2-methyl-3-oxobutanoate  (cytosol)
   Genes: gnl_DSMZ_unitig_0_quiver_consensus_932292_934139 and gnl_DSMZ_unitig_0_quiver_consensus_934206_934682

Genes: gnl_DSMZ_unitig_0_quiver_consensus_932292_934139, gnl_DSMZ_unitig_0_quiver_consensus_934206_934682, gnl_DSMZ_unitig_0_quiver_consensus_2909729_2908749

Subsystem: pyruvate fermentation to (S)-acetoin